Butanoate metabolism - Aliarcobacter butzleri ED-1
KEGG pathway abt00650
Organism: Aliarcobacter butzleri ED-1 (Prokaryotes > Bacteria > Campylobacterota > Aliarcobacter)
The steps and any description are KEGG's general ones. This genome's genes are matched to them by orthology.
Class: Metabolism > Carbohydrate metabolism

Reactions
  Acetone <=> Propan-2-ol. Acetone + NADPH + H+ <=> Propan-2-ol + NADP+ (R01550, EC 1.1.1.80). Catalysed by isopropanol dehydrogenase (NADP+): ABED_0990.
  Succinate <=> Fumarate. Quinone + Succinate <=> Hydroquinone + Fumarate (R02164, EC 1.3.5.1). Catalysed by succinate dehydrogenase flavoprotein subunit: ABED_0283; succinate dehydrogenase iron-sulfur subunit: ABED_0282; succinate dehydrogenase subunit C: ABED_0284.
  Pyruvate => (S)-2-Acetolactate. (S)-2-Acetolactate + CO2 <=> 2 Pyruvate (R00226, EC 2.2.1.6). Catalysed by acetolactate synthase I/II/III large subunit: ABED_1097, ABED_1944; acetolactate synthase I/III small subunit: ABED_1098.
  Pyruvate => Acetyl-CoA. 2 Reduced ferredoxin + Acetyl-CoA + CO2 + 2 H+ <=> 2 Oxidized ferredoxin + Pyruvate + CoA (R01196, EC 1.2.7.11). Catalysed by 2-oxoglutarate/2-oxoacid ferredoxin oxidoreductase subunit alpha: ABED_0778; 2-oxoglutarate/2-oxoacid ferredoxin oxidoreductase subunit beta: ABED_0779.
